Tryptophan metabolism in Salmonella enterica subsp enterica serovar Enteritidis str 648899 3 17
Subsystem of AGORA2 Salmonella enterica subsp enterica serovar Enteritidis str 648899 3 17, a genome-scale metabolic model of Salmonella enterica subsp enterica serovar Enteritidis str 648899 3 17, version 2.01. It holds 16 reactions and 28 genes.

1. 5-Hydroxy-L-Tryptophan Decarboxy-Lyase (5HLTDL), EC 4.1.1.28
   5-hydroxy-L-tryptophan + H+ => CO2 + Serotonin  (cytosol)
   Genes: WP_001005548.1 or SEEE9317_RS31205

2. 5-Hydroxykynurenamine Decarboxy-Lyase (5HXKYNDCL), EC 4.1.1.28
   5-hydroxykynurenine + H+ => 5-Hydroxykynurenamine + CO2  (cytosol)
   Genes: WP_001005548.1 or SEEE9317_RS31205

3. Acetyl Coenzyme A C-Acetyltransferase (ACACT1r), EC 2.3.1.9
   2 Acetyl-CoA <=> Acetoacetyl-CoA + CoA  (cytosol)
   Genes: (WP_001248128.1 or SEEE9317_RS32980 or SEEE9317_RS35215 or WP_000438783.1) or (SEEE9317_RS35215 or SEEE9317_RS36380 or SEEE9317_RS32980 or WP_000665980.1)

4. anthranilate synthase (ANS), EC 4.1.3.27
   chorismate + L-glutamine => anthranilate + L-glutamate + H+ + Pyruvate  (cytosol)
   Genes: 984221.3.3694_2_5.peg or 984221.3.3695_1.peg

5. anthranilate phosphoribosyltransferase (ANPRT), EC 2.4.2.18
   anthranilate + 5-Phospho-alpha-D-ribose 1-diphosphate => Diphosphate + N-(5-Phospho-D-ribosyl)anthranilate  (cytosol)
   Genes: 984221.3.3694_2_5.peg

6. phosphoribosylanthranilate isomerase (PRAI), EC 5.3.1.24
   N-(5-Phospho-D-ribosyl)anthranilate <=> 1-(2-Carboxyphenylamino)-1-deoxy-D-ribulose 5-phosphate  (cytosol)
   Genes: 984221.3.3693_9_6.peg

7. indole-3-glycerol-phosphate synthase (IGPS), EC 4.1.1.48
   1-(2-Carboxyphenylamino)-1-deoxy-D-ribulose 5-phosphate + H+ => C-(3-Indolyl)-glycerol 3-phosphate + CO2 + H2O  (cytosol)
   Genes: 984221.3.3693_9_6.peg

8. tryptophan synthase (indoleglycerol phosphate) (TRPS1), EC 4.2.1.20
   C-(3-Indolyl)-glycerol 3-phosphate + L-serine => Glyceraldehyde 3-phosphate + H2O + L-tryptophan  (cytosol)
   Genes: 984221.3.3691_10.peg or 984221.3.3692_11.peg

9. (1S,2R)-1-C-(indol-3-yl)glycerol 3-phosphate (TRPS3r), EC 4.2.1.20
   C-(3-Indolyl)-glycerol 3-phosphate <=> Glyceraldehyde 3-phosphate + Indole  (cytosol)
   Genes: (SEEE9317_RS42035 and SEEE9317_RS42030) or SEEE9317_RS44795

10. tryptophan synthase (indole) (TRPS2), EC 4.2.1.122, 4.2.1.20
   Indole + L-serine => H2O + L-tryptophan  (cytosol)
   Genes: (SEEE9317_RS42030 and SEEE9317_RS42035) or SEEE9317_RS44795

11. L-Tryptophan Decarboxy-Lyase (LTDCL), EC 4.1.1.28
   H+ + L-tryptophan => CO2 + Tryptamine  (cytosol)
   Genes: WP_001005548.1 or SEEE9317_RS31205

12. anthranilate synthase 2 (ANS2), EC 4.1.3.27
   chorismate + Ammonium => anthranilate + H2O + H+ + Pyruvate  (cytosol)
   Genes: (SEEE9317_RS42045 and SEEE9317_RS42050) or (SEEE9317_RS35585 or WP_000052230.1)

13. 5-(2-Formylethyl)-4,6-dihydroxypicolinate: NADP+ Oxidoreductase (FEDHPNTOR)
   5-(beta-Formylethyl)-4,6-dihydroxypicolinate + H2O + NADP+ <=> 5-(beta-Carboxyethyl)-4,6-dihydroxypicolinate + 2 H+ + NADPH  (cytosol)
   Genes: WP_000799940.1 or WP_001289141.1 or SEEE9317_RS33020

14. 5-(2-Formylethyl)-4,6-dihydroxypicolinate: NAD+ Oxidoreductase (FEDHPOR)
   5-(beta-Formylethyl)-4,6-dihydroxypicolinate + H2O + NAD+ <=> 5-(beta-Carboxyethyl)-4,6-dihydroxypicolinate + 2 H+ + NADH  (cytosol)
   Genes: SEEE9317_RS33020 or WP_000799940.1 or WP_001289141.1

15. Catalase (HMR_4227), EC 1.11.1.6
   2 3-hydroxyanthranilate + 4 O2 => Cinnavalininate + 2 Hydrogen peroxide + 4 H+ + 2 superoxide  (cytosol)
   Genes: WP_000019109.1 or SEEE9317_RS31145 or SEEE9317_RS30460 or WP_000488349.1

16. Picolinic Acid Decarboxylase (PCLAD), EC 4.1.1.45
   cis,cis-2-amino-3-(3-oxoprop-1-enyl)but-2-enedioate + H+ => 2-aminomuconate 6-semialdehyde(1-) + CO2  (cytosol)
   Genes: WP_001265689.1

Genes: WP_001005548.1, SEEE9317_RS31205, WP_001248128.1, SEEE9317_RS32980, SEEE9317_RS35215, WP_000438783.1, SEEE9317_RS36380, WP_000665980.1, 984221.3.3694_2_5.peg, 984221.3.3695_1.peg, SEEE9317_RS42045, SEEE9317_RS42050, SEEE9317_RS35585, WP_000052230.1, WP_000799940.1, WP_001289141.1, SEEE9317_RS33020, WP_000019109.1, SEEE9317_RS31145, SEEE9317_RS30460, WP_000488349.1, 984221.3.3693_9_6.peg, WP_001265689.1, 984221.3.3691_10.peg, 984221.3.3692_11.peg, SEEE9317_RS42030, SEEE9317_RS42035, SEEE9317_RS44795